AGORA2 Staphylococcus epidermidis VCU081: Thiamine metabolism
Organism: Staphylococcus epidermidis VCU081
13 reactions and 25 genes.

reaction | equation | compartment | EC | gene rule | PMID
GLYO: Glycine oxidase | Glycine + O2 → Hydrogen peroxide + Iminoglycine | cytosol | 1.4.3.19 | 904326.3.2000.peg | -
DXYTST: Thiazole synthase | 1-deoxy-D-xylulose 5-phosphate + Iminoglycine + Thiocarboxy-[ThiS protein] ⇌ 2-[(2R,5Z)-2-Carboxy-4-methylthiazol-5(2H)-ylidene]ethyl phosphate + 2 Water + proton + [ThiS protein] | cytosol | - | 904326.3.1998.peg | -
GLYO1: Glycine oxidase | Glycine + Water + O2 → glyoxylate + Hydrogen peroxide + Ammonium | cytosol | 1.4.3.19, 1.4.3.3 | SEVCU081_RS01080 or WP_002468237.1 | -
THII: tRNA uracil 4-sulfurtransferase | Adenylyl-[ThiS protein] + S-sulfanylcysteine-[IscS protein] + Nicotinamide adenine dinucleotide phosphate - reduced ⇌ AMP + HS-[IscS protein] + Nicotinamide adenine dinucleotide phosphate + Thiocarboxy-[ThiS protein] | cytosol | - | 904326.3.420_15.peg | -
THZPSN: thiazole phosphate synthesis | ATP + L-cysteine + 1-deoxy-D-xylulose 5-phosphate + L-tyrosine → 4-Hydroxy-benzyl alcohol + 4-Methyl-5-(2-phosphoethyl)-thiazole + L-alanine + AMP + Carbon dioxide + Water + proton + Diphosphate | cytosol | - | (SEVCU081_RS08490 or WP_002468879.1 or EQW00_RS06155) and SEVCU081_RS01085 and SEVCU081_RS01095 and SEVCU081_RS01090 and unknown genes | -
TMPPP: thiamine-phosphate diphosphorylase | 2-Methyl-4-amino-5-hydroxymethylpyrimidine diphosphate + 4-Methyl-5-(2-phosphoethyl)-thiazole + proton → Diphosphate + Thiamin monophosphate | cytosol | 2.5.1.3 | SEVCU081_RS01075 or SEVCU081_RS10345 | -
TMPK: thiamine-phosphate kinase | ATP + Thiamin monophosphate → ADP + Thiamine diphosphate | cytosol | 2.7.4.16 | SEVCU081_RS02670 or EQW00_RS10825 | -
TMPPP_1: Thiamine-phosphate diphosphorylase | 2-Methyl-4-amino-5-hydroxymethylpyrimidine diphosphate + 4-Methyl-5-[2-(phosphonooxy)ethyl]-1,3-thiazole-2-carboxylate + 2 proton ⇌ Carbon dioxide + Diphosphate + Thiamin monophosphate | cytosol | - | 904326.3.116_5.peg or 904326.3.2001_5.peg | -
TMDPK: Thiamin Pyrophosphokinase (Ec 2.7.6.2) | ATP + Thiamin → AMP + proton + Thiamine diphosphate | cytosol | 2.7.6.2 | SEVCU081_RS05215 | -
TMN: thiaminase | Water + Thiamin → 4-Amino-5-hydroxymethyl-2-methylpyrimidine + 4-Methyl-5-(2-hydroxyethyl)-thiazole + proton | cytosol | 3.5.99.2 | SEVCU081_RS10330 or (SEVCU081_RS00475 or nagB) | -
HMPK1: hydroxymethylpyrimidine kinase (ATP) | 4-Amino-5-hydroxymethyl-2-methylpyrimidine + ATP → 4-Amino-2-methyl-5-phosphomethylpyrimidine + ADP + proton | cytosol | 2.7.1.49 | SEVCU081_RS10335 | -
PMPK: phosphomethylpyrimidine kinase | 4-Amino-2-methyl-5-phosphomethylpyrimidine + ATP → 2-Methyl-4-amino-5-hydroxymethylpyrimidine diphosphate + ADP | cytosol | 2.7.4.7 | 904326.3.118_18.peg | -
HETZK: hydroxyethylthiazole kinase | 4-Methyl-5-(2-hydroxyethyl)-thiazole + ATP → 4-Methyl-5-(2-phosphoethyl)-thiazole + ADP + proton | cytosol | 2.7.1.50 | WP_002468954.1 or SEVCU081_RS10340 | -

Genes: 904326.3.1998.peg, 904326.3.2000.peg, SEVCU081_RS01080, WP_002468237.1, WP_002468954.1, SEVCU081_RS10340, SEVCU081_RS10335, 904326.3.118_18.peg, 904326.3.420_15.peg, SEVCU081_RS08490, WP_002468879.1, EQW00_RS06155, SEVCU081_RS01085, SEVCU081_RS01095, SEVCU081_RS01090, SEVCU081_RS05215, SEVCU081_RS10330, SEVCU081_RS00475, nagB, SEVCU081_RS02670, EQW00_RS10825, SEVCU081_RS01075, SEVCU081_RS10345, 904326.3.116_5.peg, 904326.3.2001_5.peg